2015_07_15_model (marichards/methanococcus): Folate Biosynthesis
Organism: an organism or community that the file does not name
6 reactions and 2 genes.

- H2O + GTP => Formamidopyrimidine_nucleoside_triphosphate in the cytosol. GTP 7,8-8,9-dihydrolase (EC 3.5.4.16), encoded by mmp0034.
- H2O + Formamidopyrimidine_nucleoside_triphosphate <=> H + 2_5-Diaminopyrimidine_nucleoside_triphosphate + Formate in the cytosol. Formamidopyrimidine nucleoside triphosphate 7,8-8,9-dihydrolase (EC 3.5.4.16), encoded by mmp0034.
- 2_5-Diaminopyrimidine_nucleoside_triphosphate <=> 2_5-Diamino-6-5'-triphosphoryl-3'_4'-trihydroxy-2'-oxopentyl-_amino-4-oxopyrimidine in the cytosol. GTP 7,8-8,9-dihydrolase (EC 3.5.4.16, 6.-.-.-), encoded by mmp0034.
- 2_5-Diamino-6-5'-triphosphoryl-3'_4'-trihydroxy-2'-oxopentyl-_amino-4-oxopyrimidine => H2O + 7_8-Dihydroneopterin_3'-triphosphate in the cytosol. 2-Amino-4-hydroxy-6-(erythro-1,2,3-trihydroxypropyl) (EC 3.5.4.16), encoded by mmp0034.
- H2O + GTP => H + Formate + 7_8-Dihydroneopterin_3'-triphosphate in the cytosol. GTP 7,8-8,9-dihydrolase (EC 3.5.4.16), encoded by mmp0034.
- H2O + dUTP => PPi + dUMP in the cytosol. dUTP nucleotidohydrolase (EC 3.6.1.19, 3.6.1.23), encoded by mmp1075.